Purine metabolism in an organism or community that the file does not name
Subsystem of ChargeInt (egreen18/LrGG_GEM), a genome-scale metabolic model of an organism or community that the file does not name. It holds 3 reactions and 2 genes.
The model file names no subsystems; reactions are grouped by the subsystem or pathway that their identifiers have in BiGG, VMH, KEGG or MetaCyc, so a group may be only a fragment of its pathway.

1. Allantoin transport in via proton symport
   H+ [extracellular space] + Allantoin [extracellular space] <=> H+ [cytosol] + Allantoin [cytosol]
   Note: MetaNetX (MNX) Equation: MNXR81660

2. Deoxyadenosine kinase, EC 2.7.1.76
   ATP + Deoxyadenosine => ADP + H+ + DAMP  (cytosol)
   Genes: lcl_NC_013198_1_prot_WP_005684857_1_1186
   Note: BioCyc: META:DEOXYADENOSINE-KINASE-RXN
BioPath Reaction: RXN00390
MetaNetX (MNX) Equation: MNXR1405
RHEA: 23452;23453;23454;23455
KEGG Reaction: R02089

3. Nucleoside diphosphate kinase  ATPIDP, EC 2.7.4.6
   ATP + IDP => ADP + ITP  (cytosol)
   Genes: lcl_NC_013198_1_prot_WP_005691943_1_715
   Note: RHEA: 30347;30348;30349;30350
BioCyc: META:RXN-14120
MetaNetX (MNX) Equation: MNXR69536
KEGG Reaction: R00722